AGORA2 Escherichia coli O104 H4 str 2011C 3493: Others
Organism: Escherichia coli O104 H4 str 2011C 3493
6 reactions and 9 genes.

1. Carnityl-CoA dehydratse, EC 4.2.1.149
   L-Carnitinyl-CoA <=> crotonobetainyl-CoA + H2O  (cytosol)
   Genes: O3K_21365 or YP_006780937.1

2. 2,3-dihydroxybenzoate adenylate synthase, EC 2.7.7.58
   2,3-Dihydroxybenzoate + ATP + H+ => (2,3-Dihydroxybenzoyl)adenylate + Diphosphate  (cytosol)
   Genes: O3K_18620

3. Protein arginine iminohydrolase
   L-Arginyl-Protein + H2O + H+ <=> Ammonium + Protein L-citrulline  (cytosol)
   Genes: O3K_18970 or YP_006780465.1

4. NADPH protein-disulfide oxidoreductase
   NADP+ + Protein dithiol <=> H+ + NADPH + Protein disulfide  (cytosol)
   Genes: O3K_22960

5. triphosphoribosyl-dephospho-CoA synthase
   ATP + Dephospho-CoA + H+ <=> Adenine + 2-(5-triphosphoribosyl)-3-dephospho-CoA  (cytosol)
   Genes: O3K_06930 or YP_006778094.1

6. Peptide-methionine thioredoxin-disulfide S-oxidoreductase
   H2O + Peptide-L-methionine + Oxidized thioredoxin <=> Peptide-L-methionine (R)-S-oxide + Reduced thioredoxin  (cytosol)
   Genes: O3K_11070

Genes: O3K_21365, YP_006780937.1, O3K_18620, O3K_18970, YP_006780465.1, O3K_22960, O3K_06930, YP_006778094.1, O3K_11070